Cardiolipin Biosynthesis CL(12:0/i-18:0/21:0/i-21:0) (SMP0194605)

Organism: Homo sapiens
Category: Metabolite Pathway / Metabolic

Description:
Cardiolipin (CL) is an important component of the inner mitochondrial membrane where it constitutes about 20% of the total lipid composition. It is essential for the optimal function of numerous enzymes that are involved in mitochondrial energy metabolism (Wikipedia). Cardiolipin biosynthesis occurs mainly in the mitochondria, but there also exists an alternative synthesis route for CDP-diacylglycerol that takes place in the endoplasmic reticulum. This second route may supplement this pathway. All membrane-localized enzymes are coloured dark green in the image. First, dihydroxyacetone phosphate (or glycerone phosphate) from glycolysis is used by the cytosolic enzyme glycerol-3-phosphate dehydrogenase [NAD(+)] to synthesize sn-glycerol 3-phosphate. Second, the mitochondrial outer membrane enzyme glycerol-3-phosphate acyltransferase esterifies an acyl-group to the sn-1 position of sn-glycerol 3-phosphate to form 1-acyl-sn-glycerol 3-phosphate (lysophosphatidic acid or LPA). Third, the enzyme 1-acyl-sn-glycerol-3-phosphate acyltransferase converts LPA into phosphatidic acid (PA or 1,2-diacyl-sn-glycerol 3-phosphate) by esterifying an acyl-group to the sn-2 position of the glycerol backbone. PA is then transferred to the inner mitochondrial membrane to continue cardiolipin synthesis. Fourth, magnesium-dependent phosphatidate cytidylyltransferase catalyzes the conversion of PA into CDP-diacylglycerol. Fifth, CDP-diacylglycerol--glycerol-3-phosphate 3-phosphatidyltransferase synthesizes phosphatidylglycerophosphate (PGP). Sixth, phosphatidylglycerophosphatase and protein-tyrosine phosphatase dephosphorylates PGP to form phosphatidylglycerol (PG). Last, cardiolipin synthase catalyzes the synthesis of cardiolipin by transferring a phosphatidyl group from a second CDP-diacylglycerol to PG. It requires a divalent metal cation cofactor.

References:
PMID 16678169, PMID 21173190, PMID 22409430, PMID 18238778, PMID 24549054, PMID 7772607, PMID 14702039, PMID 17974005